One subsystem of Path2Models BMID000000142725, a genome-scale metabolic model of Haloferax mediterranei (strain ATCC 33500 / DSM 1411 / JCM 8866 / NBRC 14739 / NCIMB 2177 / R-4): 2 reactions and 5 genes.
The model assigns no subsystems; reactions are grouped by the KEGG pathway of their KEGG reaction, so a group may be only a fragment of its pathway. Arrows are two-way because the pipeline did not curate directions.

1. L-tyrosine:2-oxoglutarate aminotransferase, EC 2.6.1.1, 2.6.1.5, 2.6.1.57, 2.6.1.9
   2-oxoglutarate + L-tyrosine zwitterion <=> 3-(4-hydroxyphenyl)pyruvate + L-glutamate  (intracellular)
   Genes: HFX_RS04730 [HFX_0971] or HFX_RS08125 [HFX_1659] or HFX_RS17000 [HFX_6040] or hisC [HFX_1360]

2. Prephenate:NAD+ oxidoreductase(decarboxylating), EC 1.3.1.12, 1.3.1.43, 1.3.1.52
   prephenate + NAD(+) <=> NADH(2-) + CO(2) + 3-(4-hydroxyphenyl)pyruvate  (intracellular)
   Genes: HFX_RS06750 [HFX_1382]

Subsystem: Novobiocin biosynthesis